One subsystem of AGORA2 Helicobacter pylori Hp P 26, a genome-scale metabolic model of Helicobacter pylori Hp P 26, version 2.01: 9 reactions and 11 genes.
Reactions are grouped by the subsystem they have in other AGORA2 strains.

1. Mannose-1-Phosphate Guanylyltransferase (GDP), EC 2.7.7.22
   GDP + H+ + D-Mannose 1-phosphate → GDP-alpha-D-mannose(2-) + phosphate  (cytoplasm)
   Genes: AYS55_RS00585 or AYS55_RS00585

2. GDP-D-Mannose Dehydratase, EC 4.2.1.47
   GDP-alpha-D-mannose(2-) → GDP-4-dehydro-6-deoxy-alpha-D-mannose(2-) + H2O  (cytoplasm)
   Genes: WP_000659845.1 or AYS55_RS00590

3. GDP-L-Fucose Synthase, EC 1.1.1.271
   GDP-4-dehydro-6-deoxy-alpha-D-mannose(2-) + H+ + NADPH → GDP-L-fucose(2-) + NADP+  (cytoplasm)
   Genes: AYS55_RS00595

4. Phosphomannomutase, EC 5.4.2.8
   D-Mannose 1-phosphate ⇌ D-Mannose 6-phosphate  (cytoplasm)
   Genes: AYS55_RS04420

5. Mannose-6-Phosphate Isomerase, EC 5.3.1.8
   D-Mannose 6-phosphate ⇌ D-Fructose 6-phosphate  (cytoplasm)
   Genes: AYS55_RS00585

6. salicylaldehyde:NAD+ oxidoreductase
   H2O + NAD+ + Salicylaldehyde ⇌ 2 H+ + NADH + Salicylic acid, o-Hydroxybenzoic acid  (cytoplasm)
   Genes: WP_000860887.1 or AYS55_RS03970

7. xylose isomerase, EC 5.3.1.5
   D-glucose ⇌ D-Fructose  (cytoplasm)
   Genes: AYS55_RS03860 or WP_000957620.1

8. Ketohexokinase, EC 2.7.1.3
   ATP + D-Fructose → ADP + D-Fructose 1-phosphate + H+  (cytoplasm)
   Genes: WP_025444838.1

9. D-Fructose 1-Phosphate D-Glyceraldehyde-3-Phosphate-Lyase, EC 4.1.2.13
   D-Fructose 1-phosphate ⇌ Dihydroxyacetone phosphate + D-Glyceraldehyde  (cytoplasm)
   Genes: AYS55_RS01235

Genes: AYS55_RS01235, AYS55_RS00595, WP_000659845.1, AYS55_RS00590, WP_025444838.1, AYS55_RS00585, AYS55_RS04420, WP_000860887.1, AYS55_RS03970, AYS55_RS03860, WP_000957620.1

Subsystem: Fructose and mannose metabolism